The Consensus Genome-Scale Metabolic Model of Yeast (cltorrealba/DC_dFBA_Zenteno): Transport [c, erm]
Organism: Saccharomyces cerevisiae S288C
72 reactions and 3 genes.

1. laurate transport, cytoplasm-ER membrane
   laurate [cytoplasm] ⇌ laurate [endoplasmic reticulum membrane]

2. myristate transport, cytoplasm-ER membrane
   myristate [cytoplasm] ⇌ myristate [endoplasmic reticulum membrane]

3. palmitate transport, cytoplasm-ER membrane
   palmitate [cytoplasm] ⇌ palmitate [endoplasmic reticulum membrane]

4. palmitoleate transport, cytoplasm-ER membrane
   palmitoleate [cytoplasm] ⇌ palmitoleate [endoplasmic reticulum membrane]

5. stearate transport, cytoplasm-ER membrane
   stearate [cytoplasm] ⇌ stearate [endoplasmic reticulum membrane]

6. oleate transport, cytoplasm-ER membrane
   oleate [cytoplasm] ⇌ oleate [endoplasmic reticulum membrane]

7. malonyl-CoA transport, cytoplasm-ER membrane
   malonyl-CoA [cytoplasm] ⇌ malonyl-CoA [endoplasmic reticulum membrane]

8. lauroyl-CoA transport, cytoplasm-ER membrane
   lauroyl-CoA [cytoplasm] ⇌ lauroyl-CoA [endoplasmic reticulum membrane]

9. myristoyl-CoA transport, cytoplasm-ER membrane
   myristoyl-CoA [cytoplasm] ⇌ myristoyl-CoA [endoplasmic reticulum membrane]

10. palmitoyl-CoA transport, cytoplasm-ER membrane
   palmitoyl-CoA [cytoplasm] ⇌ palmitoyl-CoA [endoplasmic reticulum membrane]

11. palmitoleoyl-CoA transport, cytoplasm-ER membrane
   palmitoleoyl-CoA(4-) [cytoplasm] ⇌ palmitoleoyl-CoA(4-) [endoplasmic reticulum membrane]

12. stearoyl-CoA transport, cytoplasm-ER membrane
   stearoyl-CoA [cytoplasm] ⇌ stearoyl-CoA [endoplasmic reticulum membrane]

13. oleoyl-CoA transport, cytoplasm-ER membrane
   oleoyl-CoA [cytoplasm] ⇌ oleoyl-CoA [endoplasmic reticulum membrane]

14. icosanoyl-CoA transport, cytoplasm-ER membrane
   icosanoyl-CoA [cytoplasm] ⇌ icosanoyl-CoA [endoplasmic reticulum membrane]

15. docosanoyl-CoA transport, cytoplasm-ER membrane
   docosanoyl-CoA [cytoplasm] ⇌ docosanoyl-CoA [endoplasmic reticulum membrane]

16. tetracosanoyl-CoA transport, cytoplasm-ER membrane
   tetracosanoyl-CoA [cytoplasm] ⇌ tetracosanoyl-CoA [endoplasmic reticulum membrane]

17. hexacosanoyl-CoA transport, cytoplasm-ER membrane
   hexacosanoyl-CoA [cytoplasm] ⇌ hexacosanoyl-CoA [endoplasmic reticulum membrane]

18. H+ transport, cytoplasm-ER membrane
   H+ [cytoplasm] ⇌ H+ [endoplasmic reticulum membrane]

19. H2O transport, cytoplasm-ER membrane
   H2O [cytoplasm] ⇌ H2O [endoplasmic reticulum membrane]
   Genes: AQY2 or AQY1

20. CO2 transport, cytoplasm-ER membrane
   CO2 [cytoplasm] ⇌ CO2 [endoplasmic reticulum membrane]

21. coenzyme A transport, cytoplasm-ER membrane
   CoA [cytoplasm] ⇌ CoA [endoplasmic reticulum membrane]

22. NADPH transport, cytoplasm-ER membrane
   NADPH [cytoplasm] ⇌ NADPH [endoplasmic reticulum membrane]

23. NADP(+) transport, cytoplasm-ER membrane
   NADP(+) [cytoplasm] ⇌ NADP(+) [endoplasmic reticulum membrane]

24. O2 transport, cytoplasm-ER membrane
   oxygen [cytoplasm] ⇌ oxygen [endoplasmic reticulum membrane]

25. NADH transport, cytoplasm-ER membrane
   NADH [cytoplasm] ⇌ NADH [endoplasmic reticulum membrane]

26. NAD transport, cytoplasm-ER membrane
   NAD [cytoplasm] ⇌ NAD [endoplasmic reticulum membrane]

27. glycerol 3-phosphate transport, cytoplasm-ER membrane
   glycerol 3-phosphate [cytoplasm] ⇌ glycerol 3-phosphate [endoplasmic reticulum membrane]

28. dihydroxyacetone phosphate transport, cytoplasm-ER membrane
   dihydroxyacetone phosphate [cytoplasm] ⇌ dihydroxyacetone phosphate [endoplasmic reticulum membrane]

29. diphosphate transport, cytoplasm-ER membrane
   diphosphate [cytoplasm] ⇌ diphosphate [endoplasmic reticulum membrane]

30. phosphate transport, cytoplasm-ER membrane
   phosphate [cytoplasm] ⇌ phosphate [endoplasmic reticulum membrane]

31. CTP transport, cytoplasm-ER membrane
   CTP [cytoplasm] ⇌ CTP [endoplasmic reticulum membrane]

32. CDP transport, cytoplasm-ER membrane
   CDP [cytoplasm] ⇌ CDP [endoplasmic reticulum membrane]

33. CMP transport, cytoplasm-ER membrane
   CMP [cytoplasm] ⇌ CMP [endoplasmic reticulum membrane]

34. CDP-ethanolamine transport, cytoplasm-ER membrane
   CDP-ethanolamine [cytoplasm] ⇌ CDP-ethanolamine [endoplasmic reticulum membrane]

35. CDP-choline transport, cytoplasm-ER membrane
   CDP-choline [cytoplasm] ⇌ CDP-choline [endoplasmic reticulum membrane]

36. ATP transport, cytoplasm-ER membrane
   ATP [cytoplasm] ⇌ ATP [endoplasmic reticulum membrane]

37. AMP transport, cytoplasm-ER membrane
   AMP [cytoplasm] ⇌ AMP [endoplasmic reticulum membrane]

38. L-serine transport, cytoplasm-ER membrane
   L-serine [cytoplasm] ⇌ L-serine [endoplasmic reticulum membrane]
   Genes: GAP1

39. myo-inositol transport, cytoplasm-ER membrane
   myo-inositol [cytoplasm] ⇌ myo-inositol [endoplasmic reticulum membrane]

40. S-adenosyl-L-methionine transport, cytoplasm-ER membrane
   S-adenosyl-L-methionine [cytoplasm] ⇌ S-adenosyl-L-methionine [endoplasmic reticulum membrane]

41. S-adenosyl-L-homocysteine transport, cytoplasm-ER membrane
   S-adenosyl-L-homocysteine [cytoplasm] ⇌ S-adenosyl-L-homocysteine [endoplasmic reticulum membrane]

42. episterol transport, cytoplasm-ER membrane
   episterol [cytoplasm] ⇌ episterol [endoplasmic reticulum membrane]

43. fecosterol transport, cytoplasm-ER membrane
   fecosterol [cytoplasm] ⇌ fecosterol [endoplasmic reticulum membrane]

44. lanosterol transport, cytoplasm-ER membrane
   lanosterol [cytoplasm] ⇌ lanosterol [endoplasmic reticulum membrane]

45. ergosterol transport, cytoplasm-ER membrane
   ergosterol [cytoplasm] ⇌ ergosterol [endoplasmic reticulum membrane]

46. zymosterol transport, cytoplasm-ER membrane
   zymosterol [cytoplasm] ⇌ zymosterol [endoplasmic reticulum membrane]

47. diglyceride (1-16:0, 2-16:1) transport, cytoplasm-ER membrane
   diglyceride (1-16:0, 2-16:1) [cytoplasm] ⇌ diglyceride (1-16:0, 2-16:1) [endoplasmic reticulum membrane]

48. diglyceride (1-16:1, 2-16:1) transport, cytoplasm-ER membrane
   diglyceride (1-16:1, 2-16:1) [cytoplasm] ⇌ diglyceride (1-16:1, 2-16:1) [endoplasmic reticulum membrane]

49. diglyceride (1-18:0, 2-16:1) transport, cytoplasm-ER membrane
   diglyceride (1-18:0, 2-16:1) [cytoplasm] ⇌ diglyceride (1-18:0, 2-16:1) [endoplasmic reticulum membrane]

50. diglyceride (1-18:1, 2-16:1) transport, cytoplasm-ER membrane
   diglyceride (1-18:1, 2-16:1) [cytoplasm] ⇌ diglyceride (1-18:1, 2-16:1) [endoplasmic reticulum membrane]

51. diglyceride (1-16:0, 2-18:1) transport, cytoplasm-ER membrane
   diglyceride (1-16:0, 2-18:1) [cytoplasm] ⇌ diglyceride (1-16:0, 2-18:1) [endoplasmic reticulum membrane]

52. diglyceride (1-16:1, 2-18:1) transport, cytoplasm-ER membrane
   diglyceride (1-16:1, 2-18:1) [cytoplasm] ⇌ diglyceride (1-16:1, 2-18:1) [endoplasmic reticulum membrane]

53. diglyceride (1-18:0, 2-18:1) transport, cytoplasm-ER membrane
   diglyceride (1-18:0, 2-18:1) [cytoplasm] ⇌ diglyceride (1-18:0, 2-18:1) [endoplasmic reticulum membrane]

54. diglyceride (1-18:1, 2-18:1) transport, cytoplasm-ER membrane
   diglyceride (1-18:1, 2-18:1) [cytoplasm] ⇌ diglyceride (1-18:1, 2-18:1) [endoplasmic reticulum membrane]

55. 1-phosphatidyl-1D-myo-inositol (1-16:0, 2-16:1) transport, cytoplasm-ER membrane
   1-phosphatidyl-1D-myo-inositol (1-16:0, 2-16:1) [cytoplasm] ⇌ 1-phosphatidyl-1D-myo-inositol (1-16:0, 2-16:1) [endoplasmic reticulum membrane]

56. 1-phosphatidyl-1D-myo-inositol (1-16:1, 2-16:1) transport, cytoplasm-ER membrane
   1-phosphatidyl-1D-myo-inositol (1-16:1, 2-16:1) [cytoplasm] ⇌ 1-phosphatidyl-1D-myo-inositol (1-16:1, 2-16:1) [endoplasmic reticulum membrane]

57. 1-phosphatidyl-1D-myo-inositol (1-18:0, 2-16:1) transport, cytoplasm-ER membrane
   1-phosphatidyl-1D-myo-inositol (1-18:0, 2-16:1) [cytoplasm] ⇌ 1-phosphatidyl-1D-myo-inositol (1-18:0, 2-16:1) [endoplasmic reticulum membrane]

58. 1-phosphatidyl-1D-myo-inositol (1-18:1, 2-16:1) transport, cytoplasm-ER membrane
   1-phosphatidyl-1D-myo-inositol (1-18:1, 2-16:1) [cytoplasm] ⇌ 1-phosphatidyl-1D-myo-inositol (1-18:1, 2-16:1) [endoplasmic reticulum membrane]

59. 1-phosphatidyl-1D-myo-inositol (1-16:0, 2-18:1) transport, cytoplasm-ER membrane
   1-phosphatidyl-1D-myo-inositol (1-16:0, 2-18:1) [cytoplasm] ⇌ 1-phosphatidyl-1D-myo-inositol (1-16:0, 2-18:1) [endoplasmic reticulum membrane]

60. 1-phosphatidyl-1D-myo-inositol (1-16:1, 2-18:1) transport, cytoplasm-ER membrane
   1-phosphatidyl-1D-myo-inositol (1-16:1, 2-18:1) [cytoplasm] ⇌ 1-phosphatidyl-1D-myo-inositol (1-16:1, 2-18:1) [endoplasmic reticulum membrane]

61. 1-phosphatidyl-1D-myo-inositol (1-18:0, 2-18:1) transport, cytoplasm-ER membrane
   1-phosphatidyl-1D-myo-inositol (1-18:0, 2-18:1) [cytoplasm] ⇌ 1-phosphatidyl-1D-myo-inositol (1-18:0, 2-18:1) [endoplasmic reticulum membrane]

62. 1-phosphatidyl-1D-myo-inositol (1-18:1, 2-18:1) transport, cytoplasm-ER membrane
   1-phosphatidyl-1D-myo-inositol (1-18:1, 2-18:1) [cytoplasm] ⇌ 1-phosphatidyl-1D-myo-inositol (1-18:1, 2-18:1) [endoplasmic reticulum membrane]

63. sn-glycero-3-phosphocholine transport, ER membrane-cytoplasm
   sn-glycero-3-phosphocholine [endoplasmic reticulum membrane] ⇌ sn-glycero-3-phosphocholine [cytoplasm]

64. ergosterol ester transport, ER membrane-cytoplasm
   ergosterol ester backbone [endoplasmic reticulum membrane] ⇌ ergosterol ester backbone [cytoplasm]
   Note: pseudo-reaction part of the SLIMEr formalism (PR #112); units in mg/gDWh

65. phosphatidyl-L-serine transport, ER membrane-cytoplasm
   phosphatidyl-L-serine backbone [endoplasmic reticulum membrane] ⇌ phosphatidyl-L-serine backbone [cytoplasm]
   Note: pseudo-reaction part of the SLIMEr formalism (PR #112); units in mg/gDWh

66. phosphatidylcholine transport, ER membrane-cytoplasm
   phosphatidylcholine backbone [endoplasmic reticulum membrane] ⇌ phosphatidylcholine backbone [cytoplasm]
   Note: pseudo-reaction part of the SLIMEr formalism (PR #112); units in mg/gDWh

67. phosphatidylethanolamine transport, ER membrane-cytoplasm
   phosphatidylethanolamine backbone [endoplasmic reticulum membrane] ⇌ phosphatidylethanolamine backbone [cytoplasm]
   Note: pseudo-reaction part of the SLIMEr formalism (PR #112); units in mg/gDWh

68. triglyceride transport, ER membrane-cytoplasm
   triglyceride backbone [endoplasmic reticulum membrane] ⇌ triglyceride backbone [cytoplasm]
   Note: pseudo-reaction part of the SLIMEr formalism (PR #112); units in mg/gDWh

69. phosphatidate transport
   phosphatidate backbone [endoplasmic reticulum membrane] → phosphatidate backbone [cytoplasm]
   Note: pseudo-reaction part of the SLIMEr formalism (PR #112); units in mg/gDWh

70. diglyceride transport
   diglyceride backbone [endoplasmic reticulum membrane] → diglyceride backbone [cytoplasm]
   Note: pseudo-reaction part of the SLIMEr formalism (PR #112); units in mg/gDWh

71. sn-2-acyl-1-lysophosphatidylinositol transport
   sn-2-acyl-1-lysophosphatidylinositol backbone [endoplasmic reticulum membrane] → sn-2-acyl-1-lysophosphatidylinositol backbone [cytoplasm]
   Note: pseudo-reaction part of the SLIMEr formalism (PR #112); units in mg/gDWh

72. ATP transport, EC 2.7.4.6
   ATP [cytoplasm] + ADP [endoplasmic reticulum membrane] ⇌ ADP [cytoplasm] + ATP [endoplasmic reticulum membrane]
   Note: added after Gapfilling (PR #185); rhea:34999; unknown transporter